One subsystem of Alcanivorax-pacificus (paromita98/RECONSTRUCTION-OF-GENOME-SCALE-METABOLIC-MODEL), a genome-scale metabolic model of Isoalcanivorax pacificus: 3 reactions and 1 gene.

1. 3,4-Dihydroxy-L-phenylalanine:oxygen 4,5-oxidoreductase (recyclizing), EC 1.13.11.29
   O2 + L-Dopa → H+ + 4-(L-Alanin-3-yl)-2-hydroxy-cis,cis-muconate 6-semialdehyde  (cytosol)
   Genes: NZ_CP004387_1_3114684_3115424
   KEGG R02075, R08836; MetaNetX MNXR107298

2. 3,4-Dihydroxy-L-phenylalanine:oxygen 4,5-oxidoreductase (recyclizing), EC 1.13.11.29
   NADP + 4-(L-Alanin-3-yl)-2-hydroxy-cis,cis-muconate 6-semialdehyde → H+ + NADPH + Stizolobate  (cytosol)
   Genes: NZ_CP004387_1_3114684_3115424
   KEGG R04599; MetaNetX MNXR108993

3. 3,4-Dihydroxy-L-phenylalanine:oxygen 4,5-oxidoreductase (recyclizing), EC 1.13.11.29
   H+ + NADH + Stizolobate → NAD + 4-(L-Alanin-3-yl)-2-hydroxy-cis,cis-muconate 6-semialdehyde  (cytosol)
   Genes: NZ_CP004387_1_3114684_3115424
   KEGG R04598; MetaNetX MNXR108992

Subsystem: betalamic acid biosynthesis